One subsystem of Path2Models BMID000000140896, a genome-scale metabolic model of Streptococcus pneumoniae serotype A19 (strain TCH8431): 3 reactions and 2 genes.
The model assigns no subsystems; reactions are grouped by the KEGG pathway of their KEGG reaction, so a group may be only a fragment of its pathway. Arrows are two-way because the pipeline did not curate directions.

1. L-Phenylalanine:2-oxoglutarate aminotransferase, EC 2.6.1.1, 2.6.1.24, 2.6.1.42, 2.6.1.5, 2.6.1.57, 2.6.1.58, 2.6.1.60, 2.6.1.7, 2.6.1.9
   2-oxoglutarate + L-phenylalanine ⇌ keto-phenylpyruvate + L-glutamate  (intracellular)
   Genes: MetaCyc_GH2H_353_MONOMER or MetaCyc_GH2H_1817_MONOMER

2. (S)-2-Amino-6-oxohexanoate hydro-lyase (spontaneous), EC 1.4.1.18
   H(+) + H2O + L-1-piperideine-6-carboxylate ⇌ allysine zwitterion  (intracellular)

3. L-Lysine:NAD+ 6-oxidoreductase (deaminating), EC 1.4.1.18
   H2O + L-lysinium(1+) + NAD(+) ⇌ H(+) + NADH(2-) + NH4(+) + allysine zwitterion  (intracellular)

Subsystem: Tropane, piperidine and pyridine alkaloid biosynthesis